One subsystem of 382_genome (pavan-kumar-s/community_modelling), a genome-scale metabolic model of an organism or community that the file does not name: 10 reactions and 5 genes.

- NAD + D-erythro-3-Methylmalate => CO2 + NADH + 2-Oxobutyrate in the cytosol. (2R,3S)-3-methylmalate:NAD+ oxidoreductase (EC 1.1.1.85), encoded by NODE_1_3368821_3367751.
- 2-Oxoglutarate + L-Leucine <=> L-Glutamate + 4MOP in the cytosol. L-Leucine:2-oxoglutarate aminotransferase (EC 2.6.1.42), encoded by NODE_1_2511953_2512837.
- 2-Oxoglutarate + L-Valine <=> L-Glutamate + 3-Methyl-2-oxobutanoate in the cytosol. L-Valine:2-oxoglutarate aminotransferase (EC 2.6.1.42), encoded by NODE_1_2511953_2512837.
- 2-Oxoglutarate + L-Isoleucine <=> L-Glutamate + 3MOP in the cytosol. L-Isoleucine:2-oxoglutarate aminotransferase (EC 2.6.1.42), encoded by NODE_1_2511953_2512837.
- H2O + Acetyl-CoA + 3-Methyl-2-oxobutanoate => H+ + CoA + 2-Isopropylmalate in the cytosol. acetyl-CoA:3-methyl-2-oxobutanoate C-acetyltransferase (thioester-hydrolysing, carboxymethyl-forming) (EC 2.3.3.13, 4.1.3.12), encoded by NODE_1_3370398_3368830.
- 2-Isopropylmalate <=> H2O + 2-Isopropylmaleate in the cytosol. 2-Isopropylmalate hydro-lyase (EC 4.2.1.33), encoded by NODE_1_3367727_3366324 and NODE_1_3366310_3365723.
- 3-Isopropylmalate <=> H2O + 2-Isopropylmaleate in the cytosol. 3-Isopropylmalate hydro-lyase (EC 4.2.1.33), encoded by NODE_1_3367727_3366324 and NODE_1_3366310_3365723.
- 2-Isopropylmalate <=> 3-Isopropylmalate in the cytosol. 3-isopropylmalate dehydratase (EC 4.2.1.33), encoded by NODE_1_3367727_3366324 and NODE_1_3366310_3365723.
- NAD + 3-Isopropylmalate <=> H+ + NADH + 2-isopropyl-3-oxosuccinate in the cytosol. 3-Isopropylmalate:NAD+ oxidoreductase (EC 1.1.1.85), encoded by NODE_1_3368821_3367751.
- NAD + 3-Isopropylmalate => CO2 + NADH + 4MOP in the cytosol. 3-isopropylmalate dehydrogenase (EC 1.1.1.85), encoded by NODE_1_3368821_3367751.

Genes: NODE_1_3368821_3367751, NODE_1_2511953_2512837, NODE_1_3370398_3368830, NODE_1_3367727_3366324, NODE_1_3366310_3365723

Subsystem: L-leucine biosynthesis